A KEGG organism pathway
Organism: Sphingobium sp. SYK-6 (Prokaryotes > Bacteria > Alphaproteobacteria > Sphingobium)
The steps and any description are KEGG's general ones. This genome's genes are matched to them by orthology.

Reaction sequence 1
1) Pimeloyl-[acyl-carrier protein] => 8-Amino-7-oxononanoate. Pimeloyl-[acyl-carrier protein] + L-Alanine <=> 8-Amino-7-oxononanoate + Acyl-carrier protein + CO2 (R10124, EC 2.3.1.47). Catalysed by 8-amino-7-oxononanoate synthase: SLG_01080, bioF (SLG_35160).
2) New starting compound: Pimeloyl-CoA => 8-Amino-7-oxononanoate. Pimeloyl-CoA + L-Alanine <=> 8-Amino-7-oxononanoate + CoA + CO2 (R03210, EC 2.3.1.47). Catalysed by 8-amino-7-oxononanoate synthase: SLG_01080, bioF.
3) 8-Amino-7-oxononanoate => 7,8-Diaminononanoate. S-Adenosyl-L-methionine + 8-Amino-7-oxononanoate <=> S-Adenosyl-4-methylthio-2-oxobutanoate + 7,8-Diaminononanoate (R03231, EC 2.6.1.62). Catalysed by adenosylmethionine---8-amino-7-oxononanoate aminotransferase: bioA (SLG_35140).
4) 7,8-Diaminononanoate => Dethiobiotin. ATP + 7,8-Diaminononanoate + CO2 <=> ADP + Orthophosphate + Dethiobiotin (R03182, EC 6.3.3.3). Catalysed by dethiobiotin synthetase: bioC (SLG_30690), bioD (SLG_35150).
5) Dethiobiotin => Biotin. Dethiobiotin + Sulfur donor + 2 S-Adenosyl-L-methionine + 2 e- + 2 H+ <=> Biotin + 2 L-Methionine + 2 5'-Deoxyadenosine (R01078, EC 2.8.1.6). Catalysed by biotin synthase: bioB (SLG_24680).

Reaction sequence 2 (genes listed for only part of it)
1) Malonyl-[acyl-carrier protein] => Malonyl-[acp] methyl ester. S-Adenosyl-L-methionine + Malonyl-[acyl-carrier protein] <=> S-Adenosyl-L-homocysteine + Malonyl-[acp] methyl ester (R09543, EC 2.1.1.197). Catalysed by malonyl-CoA O-methyltransferase: bioC.
2) Malonyl-[acp] methyl ester => 3-Ketoglutaryl-[acp] methyl ester. Malonyl-[acp] methyl ester + Malonyl-[acyl-carrier protein] <=> 3-Ketoglutaryl-[acp] methyl ester + CO2 + Acyl-carrier protein (R10115, EC 2.3.1.179). Catalysed by 3-oxoacyl-[acyl-carrier-protein] synthase II: fabF (SLG_21240).
3) 3-Ketoglutaryl-[acp] methyl ester => 3-Hydroxyglutaryl-[acp] methyl ester. 3-Ketoglutaryl-[acp] methyl ester + NADPH + H+ <=> 3-Hydroxyglutaryl-[acp] methyl ester + NADP+ (R10116, EC 1.1.1.100). Catalysed by 3-oxoacyl-[acyl-carrier protein] reductase: SLG_18890, SLG_20080, fabG (SLG_21270), SLG_28310.
4) 3-Hydroxyglutaryl-[acp] methyl ester => Enoylglutaryl-[acp] methyl ester. 3-Hydroxyglutaryl-[acp] methyl ester <=> Enoylglutaryl-[acp] methyl ester + H2O (R10117, EC 4.2.1.59). Catalysed by 3-hydroxyacyl-[acyl-carrier-protein] dehydratase: fabZ (SLG_15530).
5) Enoylglutaryl-[acp] methyl ester => Glutaryl-[acp] methyl ester. Enoylglutaryl-[acp] methyl ester + NADPH + H+ <=> Glutaryl-[acp] methyl ester + NADP+ (R10118, EC 1.3.1.10). Catalysed by enoyl-[acyl-carrier protein] reductase I: fabI (SLG_02660), SLG_25310.
6) Glutaryl-[acp] methyl ester => 3-Ketopimeloyl-[acp] methyl ester. Glutaryl-[acp] methyl ester + Malonyl-[acyl-carrier protein] <=> 3-Ketopimeloyl-[acp] methyl ester + CO2 + Acyl-carrier protein (R10119, EC 2.3.1.179). Catalysed by 3-oxoacyl-[acyl-carrier-protein] synthase II: fabF.
7) 3-Ketopimeloyl-[acp] methyl ester => 3-Hydroxypimeloyl-[acp] methyl ester. 3-Ketopimeloyl-[acp] methyl ester + NADPH + H+ <=> 3-Hydroxypimeloyl-[acp] methyl ester + NADP+ (R10120, EC 1.1.1.100). Catalysed by 3-oxoacyl-[acyl-carrier protein] reductase: SLG_18890, SLG_20080, fabG, SLG_28310.
8) 3-Hydroxypimeloyl-[acp] methyl ester => Enoylpimeloyl-[acp] methyl ester. 3-Hydroxypimeloyl-[acp] methyl ester <=> Enoylpimeloyl-[acp] methyl ester + H2O (R10121, EC 4.2.1.59). Catalysed by 3-hydroxyacyl-[acyl-carrier-protein] dehydratase: fabZ.
9) Enoylpimeloyl-[acp] methyl ester => Pimeloyl-[acyl-carrier protein] methyl ester. Enoylpimeloyl-[acp] methyl ester + NADPH + H+ <=> Pimeloyl-[acyl-carrier protein] methyl ester + NADP+ (R10122, EC 1.3.1.10). Catalysed by enoyl-[acyl-carrier protein] reductase I: fabI, SLG_25310.
10) Pimeloyl-[acyl-carrier protein] methyl ester => Pimeloyl-[acyl-carrier protein]. Reaction R09725. No gene is listed for this step.

Further reactions
- 8-Amino-7-(carboxyamino)nonanoate => Dethiobiotin. 8-Amino-7-(carboxyamino)nonanoate + ATP <=> Dethiobiotin + ADP + Orthophosphate (R12934, EC 6.3.3.3). Catalysed by dethiobiotin synthetase: bioC, bioD.
- Biotin => Biotinyl-5'-AMP. ATP + Biotin <=> Diphosphate + Biotinyl-5'-AMP (R01074, EC 6.3.4.15). Catalysed by BirA family transcriptional regulator, biotin operon repressor / biotin---[acetyl-CoA-carboxylase] ligase: birA (SLG_23040).
- Biotinyl-5'-AMP => Holo-[carboxylase]. Biotinyl-5'-AMP + Apo-[carboxylase] <=> AMP + Holo-[carboxylase] (R05145, EC 6.3.4.15). Catalysed by BirA family transcriptional regulator, biotin operon repressor / biotin---[acetyl-CoA-carboxylase] ligase: birA.

Compounds on the reference map, across all species
L-Lysine; Urea; Biotin; 7,8-Diaminononanoate; Pimeloyl-CoA; 8-Amino-7-oxononanoate; Malonyl-[acyl-carrier protein]; Biotinyl-CoA; Dethiobiotin; Pimelate; Biocytin; Biotinyl-5'-AMP; Holo-[carboxylase]; Malonyl-[acp] methyl ester; Pimeloyl-[acyl-carrier protein]; Pimeloyl-[acyl-carrier protein] methyl ester; 3-Ketoglutaryl-[acp] methyl ester; 3-Hydroxyglutaryl-[acp] methyl ester; Enoylglutaryl-[acp] methyl ester; Glutaryl-[acp] methyl ester; 3-Ketopimeloyl-[acp] methyl ester; 3-Hydroxypimeloyl-[acp] methyl ester; Enoylpimeloyl-[acp] methyl ester; Bisnorbiotin; Tetranorbiotin; Biotin sulfoxide; Biotin sulfone; Long-chain acyl-[acyl-carrier protein]

This pathway is Biotin metabolism - Sphingobium sp. SYK-6.
KEGG pathway ssy00780
Class: Metabolism > Metabolism of cofactors and vitamins

Biotin (vitamin H or vitamin B7) is the essential cofactor of biotin-dependent carboxylases, such as pyruvate carboxylase and acetyl-CoA carboxylase. Mammals cannot synthesize biotin, while in bacteria, fungi, and plants it is synthesized from pimelate thioester through different pathways. In E. coli and many organisms, pimelate thioester is derived from malonyl-ACP. The pathway starts with the methylation to malonyl-ACP methyl ester, followed by the fatty acid chain elongation cycle to form pimeloyl-ACP methyl ester, which is then demethylated to form pimeloyl-ACP. Pimeloyl-ACP is converted to biotin through the final four steps in the biotin bicyclic ring assembly, which are conserved among biotin-producing organisms. In B. subtilis, biotin is derived from pimeloyl-ACP formed by oxidative cleavage of long-chain acyl-ACPs. Some bacteria synthesize biotin from pimeloyl-CoA derived from pimelate. Biotin is covalently attached to biotin-dependent carboxylase by biotin protein ligase, also known as holocarboxylase synthase in mammals, to form an active holocarboxylase. After degradation of the biotinylated carboxylase into biocytin, it is further degraded by biotinidase to release free biotin, which is recycled in holocarboxylase synthesis. Biotin is catabolized by beta-oxidation of the valeric acid side chain or oxidation of sulfur in the heterocyclic ring.

Modules complete in this genome
- Biotin biosynthesis, pimeloyl-ACP/CoA => biotin (M00123)
